One subsystem of ModelinRefCondition_1pyr5c_c (bgoli/cbmpy-dev), a genome-scale metabolic model of an organism or community that the file does not name: 19 reactions.
The model file names no subsystems; reactions are grouped by the subsystem or pathway that their identifiers have in BiGG, VMH, KEGG or MetaCyc, so a group may be only a fragment of its pathway.

1. UDPglucose--hexose-1-phosphate uridylyltransferase, EC 2.7.7.12
   alpha-D-Galactose 1-phosphate + UDPglucose <=> UDPgalactose + D-Glucose 1-phosphate  (cytosol)

2. phosphoglucomutase, EC 5.4.2.2, 5.4.2.5, 5.4.2.8
   D-Glucose 1-phosphate <=> D-Glucose 6-phosphate  (cytosol)

3. UDPglucose 4-epimerase, EC 5.1.3.2
   UDPglucose <=> UDPgalactose  (cytosol)

4. lacaldehyde reductase (S-propane-1,2-diol forming), EC 1.1.1.77
   H+ + NADH + L-Lactaldehyde <=> NAD+ + (S)-Propane-1,2-diol  (cytosol)

5. D-fructokinase // D-fructose(D-mannose)kinase // fructokinase // fructokinase (phosphorylating), EC 2.7.1.1, 2.7.1.4
   ATP + D-Fructose => ADP + H+ + D-Fructose 6-phosphate  (cytosol)

6. mannose-6-phosphate isomerase, EC 5.3.1.8
   D-Mannose 6-phosphate <=> D-Fructose 6-phosphate  (cytosol)

7. phosphopentomutase, EC 5.4.2, 5.4.2.2, 5.4.2.7
   alpha-D-Ribose 1-phosphate <=> alpha-D-Ribose 5-phosphate  (cytosol)

8. Phosphoglycolate phosphatase, EC 3.1.3.18
   H2O + 2-Phosphoglycolate => Phosphate + Glycolate  (cytosol)

9. phosphomannomutase, EC 5.4.2.8
   D-Mannose 1-phosphate <=> D-Mannose 6-phosphate  (cytosol)

10. Deoxyribokinase, EC 2.7.1.15
   ATP + Deoxyribose => ADP + H+ + 2-Deoxy-D-ribose 5-phosphate  (cytosol)

11. deoxyribose-phosphate aldolase, EC 4.1.2.4
   2-Deoxy-D-ribose 5-phosphate => Acetaldehyde + Glyceraldehyde 3-phosphate  (cytosol)

12. alcohol dehydrogenase (glycerol), EC 1.1.1.21, 1.1.1.72
   H+ + NADH + D-Glyceraldehyde <=> NAD+ + Glycerol  (cytosol)

13. Glycerol dehydrogenase, EC 1.1.1.6
   NAD+ + Glycerol => H+ + NADH + Dihydroxyacetone  (cytosol)

14. glycerol kinase, EC 2.7.1.30
   ATP + Glycerol => ADP + H+ + Glycerol 3-phosphate  (cytosol)

15. glycerol-3-phosphate dehydrogenase (NAD), EC 1.1.1.94
   NAD+ + Glycerol 3-phosphate <=> H+ + NADH + Dihydroxyacetone phosphate  (cytosol)

16. Phosphofructokinase (2), EC 2.7.1.11, 2.7.1.144, 2.7.1.56
   ATP + D-Tagatose 6-phosphate => ADP + H+ + D-Tagatose 1,6-biphosphate  (cytosol)

17. Cytidine hydrolase, EC 3.2.2.3, 3.2.2.8
   H2O + Cytidine => Cytosine + D-Ribose  (cytosol)

18. ribokinase, EC 2.7.1.15
   ATP + D-Ribose => ADP + H+ + alpha-D-Ribose 5-phosphate  (cytosol)

19. tartronate semialdehyde reductase, EC 1.1.1, 1.1.1.60
   H+ + NADH + 2-Hydroxy-3-oxopropanoate <=> NAD+ + (R)-Glycerate  (cytosol)

Subsystem: Alternate Carbon Metabolism